Lactobacillus paucivorans strain DSM 22467 (Tjmoutinho/Lactobacillus): Pyrimidine metabolism
Organism: Levilactobacillus paucivorans
39 reactions and 30 genes.
The model file names no subsystems; reactions are grouped by the subsystem or pathway that their identifiers have in BiGG, VMH, KEGG or MetaCyc, so a group may be only a fragment of its pathway.

reaction | equation | compartment | EC | gene rule | PMID
ATP:CMP phosphotransferase | ATP + CMP + H+ ⇌ ADP + CDP | cytosol | 2.7.4.14, 2.7.4.25 | 616990_._3_._peg_._410 | -
2'-Deoxycytidine diphosphate:oxidized-thioredoxin 2'-oxidoreductase | CDP + trdrd → H2O + dCDP + trdox | cytosol | 1.17.4.1 | 616990_._3_._peg_._1134 and 616990_._3_._peg_._1135 and 616990_._3_._peg_._454 | -
ATP:dCDP phosphotransferase | ATP + dCDP ⇌ ADP + dCTP | cytosol | 2.7.4.6 | 616990_._3_._peg_._726 | -
ATP:dCMP phosphotransferase | ATP + H+ + dCMP ⇌ ADP + dCDP | cytosol | 2.7.4.14, 2.7.4.25 | 616990_._3_._peg_._410 | -
NADPH:oxidized-thioredoxin oxidoreductase | NADPH + H+ + trdox ⇌ NADP + trdrd | cytosol | 1.6.4.5, 1.8.1.9 | 616990_._3_._peg_._120 or 616990_._3_._peg_._2165 | -
2'-Deoxyuridine 5'-triphosphate:oxydized-thioredoxin 2'-oxidoreductase | CTP + trdrd → H2O + dCTP + trdox | cytosol | 1.17.4.2 | 616990_._3_._peg_._392 | -
2'-Deoxyuridine 5'-triphosphate:oxydized-thioredoxin 2'-oxidoreductase | UTP + trdrd → H2O + dUTP + trdox | cytosol | 1.17.4.2 | 616990_._3_._peg_._392 | -
ATP:dUDP phosphotransferase | ATP + dUDP ⇌ ADP + dUTP | cytosol | 2.7.4.6 | 616990_._3_._peg_._726 | -
dUTP nucleotidohydrolase | H2O + dUTP → PPi + 2 H+ + dUMP | cytosol | 3.6.1.19, 3.6.1.23 | 616990_._3_._peg_._1652 or 616990_._3_._peg_._901 | -
ATP:deoxyuridine 5'-phosphotransferase | ATP + Deoxyuridine ⇌ ADP + H+ + dUMP | cytosol | 2.7.1.21 | 616990_._3_._peg_._41 | -
ATP:dUMP phosphotransferase | ATP + H+ + dUMP ⇌ ADP + dUDP | cytosol | 2.7.4.4, 2.7.4.9 | 616990_._3_._peg_._1476 or 616990_._3_._peg_._519 | -
5,10-Methylenetetrahydrofolate:dUMP C-methyltransferase | 5-10-Methylenetetrahydrofolate + dUMP → dTMP + Dihydrofolate | cytosol | 2.1.1.45 | 616990_._3_._peg_._403 | -
ATP:thymidine 5'-phosphotransferase | ATP + Thymidine ⇌ ADP + H+ + dTMP | cytosol | 2.7.1.21 | 616990_._3_._peg_._41 | -
ATP:dTMP phosphotransferase | ATP + H+ + dTMP ⇌ ADP + dTDP | cytosol | 2.7.4.12, 2.7.4.13, 2.7.4.9 | 616990_._3_._peg_._1125 | -
ATP:dTDP phosphotransferase | ATP + dTDP ⇌ ADP + TTP | cytosol | 2.7.4.6 | 616990_._3_._peg_._726 | -
2'-Deoxyuridine 5'-diphosphate:oxidized-thioredoxin 2'-oxidoreductase | UDP + trdrd → H2O + dUDP + trdox | cytosol | 1.17.4.1 | 616990_._3_._peg_._1134 and 616990_._3_._peg_._1135 and 616990_._3_._peg_._454 | -
ATP:CDP phosphotransferase | ATP + CDP ⇌ ADP + CTP | cytosol | 2.7.4.6 | 616990_._3_._peg_._726 | -
UTP:ammonia ligase(ADP-forming) | ATP + NH3 + UTP ⇌ ADP + Phosphate + CTP + 2 H+ | cytosol | 6.3.4.2 | 616990_._3_._peg_._317 | -
Cytosine aminohydrolase | H2O + H+ + Cytosine → NH3 + Uracil | cytosol | 3.5.4.1 | 616990_._3_._peg_._1296 | -
uracil hydro-lyase (adding D-ribose 5-phosphate;pseudouridine-5'-phosphate-forming) | Uracil + ribose-5-phosphate → H2O + Pseudouridine 5'-phosphate | cytosol | 3.2.-.-, 4.2.1.70 | 616990_._3_._peg_._2188 and 616990_._3_._peg_._415 | -
UMP:diphosphate phospho-alpha-D-ribosyltransferase | Uracil + PRPP → PPi + H+ + UMP | cytosol | 2.4.2.9 | 616990_._3_._peg_._2189 and 616990_._3_._peg_._36 | -
GTP:uridine 5'-phosphotransferase | GTP + Uridine ⇌ GDP + H+ + UMP | cytosol | 2.7.1.48 | 616990_._3_._peg_._1512 | -
ATP:UMP phosphotransferase | ATP + H+ + UMP ⇌ ADP + UDP | cytosol | 2.7.4.14, 2.7.4.22, 2.7.4.4 | 616990_._3_._peg_._1197 or (616990_._3_._peg_._1476 or 616990_._3_._peg_._519) | -
ATP:uridine 5'-phosphotransferase | ATP + Uridine ⇌ ADP + H+ + UMP | cytosol | 2.7.1.48 | 616990_._3_._peg_._1512 | -
ITP:uridine 5'-phosphotransferase | ITP + Uridine ⇌ H+ + IDP + UMP | cytosol | 2.7.1.48 | 616990_._3_._peg_._1512 | -
ITP:cytidine 5'-phosphotransferase | ITP + Cytidine ⇌ CMP + H+ + IDP | cytosol | 2.7.1.48 | 616990_._3_._peg_._410 | -
dCMP aminohydrolase | H2O + H+ + dCMP → NH3 + dUMP | cytosol | 3.5.4.12 | 616990_._3_._peg_._703 | -
GTP:cytidine 5'-phosphotransferase | GTP + Cytidine ⇌ GDP + CMP + H+ | cytosol | 2.7.1.-, 2.7.1.48 | 616990_._3_._peg_._1512 | -
2',3'-Cyclic CMP 3'-nucleotidohydrolase | H2O + 2',3'-Cyclic CMP → H+ + 3'-CMP | cytosol | 3.1.4.16 | 616990_._3_._peg_._1328 or 616990_._3_._peg_._2209 | -
2',3'-Cyclic UMP 3'-nucleotidohydrolase | H2O + 2',3'-Cyclic UMP → H+ + 3'-UMP | cytosol | 3.1.4.16 | 616990_._3_._peg_._1328 or 616990_._3_._peg_._2209 | -
5-Methylcytosine aminohydrolase | H2O + H+ + 5-Methylcytosine → NH3 + Thymine | cytosol | 3.5.4.1 | 616990_._3_._peg_._1296 | -
P1,P4-bis(5'-uridyl)-tetraphosphate uridylohydrolase | H2O + UppppU → UTP + H+ + UMP | cytosol | 3.6.1.17 | 616990_._3_._peg_._188 | -
UTP:L-glutamine amido-ligase (ADP-forming) | H2O + ATP + L-Glutamine + UTP → ADP + Phosphate + L-Glutamate + CTP + 2 H+ | cytosol | 6.3.4.2 | 616990_._3_._peg_._317 | -
UTP:cytidine 5'-phosphotransferase | UTP + Cytidine ⇌ UDP + CMP + H+ | cytosol | 2.7.1.48 | 616990_._3_._peg_._1512 | -
ATP:UDP phosphotransferase | ATP + UDP ⇌ ADP + UTP | cytosol | 2.7.4.6 | 616990_._3_._peg_._726 | -
hydrogen-carbonate:L-glutamine amido-ligase (ADP-forming, carbamate-phosphorylating) | H2O + 2 ATP + L-Glutamine + H2CO3 → 2 ADP + Phosphate + L-Glutamate + 2 H+ + Carbamoylphosphate | cytosol | 6.3.5.5 | 616990_._3_._peg_._2190 and 616990_._3_._peg_._2191 | -
ATP:cytidine 5'-phosphotransferase | ATP + Cytidine ⇌ ADP + CMP + H+ | cytosol | 2.7.1.-, 2.7.1.213, 2.7.1.48 | 616990_._3_._peg_._1512 | -
Deoxycytidine aminohydrolase | H2O + H+ + Deoxycytidine → NH3 + Deoxyuridine | cytosol | 3.5.4.14, 3.5.4.5 | 616990_._3_._peg_._1485 | -
Cytidine aminohydrolase | H2O + H+ + Cytidine → NH3 + Uridine | cytosol | 3.5.4.5 | 616990_._3_._peg_._1485 | -